One subsystem of BP (cumbof/muODE), a genome-scale metabolic model of an organism or community that the file does not name: 6 reactions and 1 gene.

reaction | equation | compartment | EC | gene rule | PMID
Dodecanoyl-[acyl-carrier-protein] hydrolase | H2O + Dodecanoyl-ACP → H+ + ACP + ddca | cytosol | 3.1.2.21 | ABXX02000002_1_415 | -
fatty-acyl-ACP hydrolase | H2O + Decanoyl-ACP → H+ + ACP + Decanoate | cytosol | 3.1.2.14 | - | -
fatty-acyl-ACP hydrolase | H2O + Myristoyl-ACP → H+ + ACP + Myristic acid | cytosol | 3.1.2.14 | - | -
fatty-acyl-ACP hydrolase | H2O + Octanoyl-ACP → H+ + ACP + octanoate | cytosol | 3.1.2.14 | - | -
fatty-acyl-ACP hydrolase | H2O + Octadecanoyl-ACP → H+ + ACP + ocdca | cytosol | 3.1.2.14 | - | -
RXN-9548 | H2O + Stearoyl-[acyl-carrier protein] → H+ + ACP + ocdca | cytosol | 3.1.2.14 | - | -

Subsystem: bacterial bioluminescence